Phenylalanine metabolism in Tepidanaerobacter acetatoxydans (strain DSM 21804 / JCM 16047 / Re1)
Subsystem of Path2Models BMID000000140521, a genome-scale metabolic model of Tepidanaerobacter acetatoxydans (strain DSM 21804 / JCM 16047 / Re1). It holds 9 reactions and 9 genes.
The model assigns no subsystems; reactions are grouped by the KEGG pathway of their KEGG reaction, so a group may be only a fragment of its pathway. Arrows are two-way because the pipeline did not curate directions.

- diphosphate(3-) + AMP + phenylacetyl-CoA(4-) <=> CoA + ATP + phenylacetate in the intracellular. Phenylacetate:CoA ligase (EC 6.2.1.-, 6.2.1.30), encoded by TepRe1_0582 or TepRe1_0727. KEGG R02539.
- H(+) + H2O + 2-phenylacetamide <=> H(+) + NH4(+) + phenylacetate in the intracellular. 2-phenylacetamide amidohydrolase (EC 3.5.1.4), encoded by TepRe1_0538. KEGG R02540.
- H2O + NAD(+) + L-phenylalanine <=> H(+) + NADH(2-) + NH4(+) + keto-phenylpyruvate in the intracellular. L-phenylalanine:NAD+ oxidoreductase (deaminating) (EC 1.4.1.20, 1.4.1.9), encoded by TepRe1_0662 or TepRe1_1330 or TepRe1_2041. KEGG R00688.
- H(+) + NADH(2-) + (2E)-3-phenylprop-2-enoate <=> 3-phenylpropionate + NAD(+) in the intracellular. phenylpropanoate:NAD+ delta2-oxidoreductase (EC 1.3.1.31), encoded by TepRe1_1963. KEGG R02252.
- H(+) + NADH(2-) + 3-oxoadipyl-CoA(5-) <=> 3-hydroxyadipyl-CoA + NAD(+) in the intracellular. (S)-3-hydroxyacyl-CoA:NAD+ oxidoreductase (EC 1.1.1.157, 1.1.1.35), encoded by TepRe1_1952. KEGG R06941.
- H2O + dioxygen + L-phenylalanine <=> NH4(+) + keto-phenylpyruvate + hydrogen peroxide in the intracellular. L-Phenylalanine:oxygen oxidoreductase (deaminating) (EC 1.4.3.2), encoded by TepRe1_0662 or TepRe1_1330 or TepRe1_2041. KEGG R00689.
- 2-oxoglutarate + L-phenylalanine <=> keto-phenylpyruvate + L-glutamate in the intracellular. L-Phenylalanine:2-oxoglutarate aminotransferase (EC 2.6.1.1, 2.6.1.24, 2.6.1.42, 2.6.1.5, 2.6.1.57, 2.6.1.58, 2.6.1.60, 2.6.1.7, 2.6.1.9), encoded by TepRe1_0662 or TepRe1_2041 or TepRe1_1330. KEGG R00694.
- 2-oxoglutarate + D-phenylalanine zwitterion <=> keto-phenylpyruvate + D-glutamate in the intracellular. D-Phenylalanine:2-oxoglutarate aminotransferase (EC 2.6.1.21), encoded by TepRe1_0693. KEGG R01582.
- pyruvate + L-phenylalanine <=> keto-phenylpyruvate + L-alanine zwitterion in the intracellular. L-phenylalanine:pyruvate aminotransferase (EC 2.6.1.58), encoded by TepRe1_0662 or TepRe1_1330 or TepRe1_2041. KEGG R00692.